Glycine, serine and threonine metabolism in an organism or community that the file does not name
Subsystem of iAN1128_sucrose (SBGlab/PROMICON), a genome-scale metabolic model of an organism or community that the file does not name. It holds 25 reactions and 30 genes.
The model file names no subsystems; reactions are grouped by the subsystem or pathway that their identifiers have in BiGG, VMH, KEGG or MetaCyc, so a group may be only a fragment of its pathway.

1. L-HomoserineNADP+ oxidoreductase (R01775)
   NADP + L-Homoserine <=> NADPH + L-Aspartate4-semialdehyde + H  (cytosol)
   Genes: RPA2504

2. L-Aspartate-4-semialdehydeNADP+ oxidoreductase (phosphorylating) (R02291)
   NADPH + 4-Phospho-L-aspartate + H <=> NADP + L-Aspartate4-semialdehyde + Orthophosphate  (cytosol)
   Genes: RPA0230

3. L-2,4-diaminobutyrate:2-oxoglutarate 4-aminotransferase (R06977)
   L-Aspartate4-semialdehyde + L-Glutamate <=> L-2,4-Diaminobutyrate + 2-Oxoglutarate  (cytosol)
   Genes: RPA2323

4. L-2,4-diaminobutanoate carboxy-lyase (R07650)
   L-2,4-Diaminobutyrate + H => 1,3-Propanediamine + CO2  (cytosol)
   Genes: RPA4452

5. 3-Phosphoserine2-oxoglutarate aminotransferase (R04173)
   O-Phospho-L-serine + 2-Oxoglutarate <=> 3-Phosphonooxypyruvate + L-Glutamate  (cytosol)
   Genes: RPA4309

6. 3-Phospho-D-glycerateNAD+ 2-oxidoreductase (R01513)
   NAD + 3-Phospho-D-glycerate <=> NADH + 3-Phosphonooxypyruvate + H  (cytosol)
   Genes: RPA1744 or RPA2975 or RPA4308

7. Glycine:2-oxoglutarate aminotransferase (R00372)
   Glyoxylate + L-Glutamate => Glycine + 2-Oxoglutarate  (cytosol)
   Genes: RPA0789

8. glycinelipoylprotein oxidoreductase (decarboxylating and (R03425)
   Glycine + Lipoylprotein => S-Aminomethyldihydrolipoylprotein + CO2  (cytosol)
   Genes: RPA3850

9. S-aminomethyldihydrolipoylprotein(6S)-tetrahydrofolate (R04125)
   Tetrahydrofolate + S-Aminomethyldihydrolipoylprotein + H => 5,10-Methylenetetrahydrofolate + Dihydrolipolprotein + NH3  (cytosol)
   Genes: RPA3848 and RPA3849

10. 5,10-Methylenetetrahydrofolateglycine hydroxymethyltransferase (R00945)
   Glycine + 5,10-Methylenetetrahydrofolate + H2O <=> L-Serine + Tetrahydrofolate  (cytosol)
   Genes: RPA2724 or RPA2796

11. CDP-diacylglycerol:L-serine 3-phosphatidyltransferase (R01800)
   100 L-Serine + CDP-diacylglycerol (Dark Aerobic) => 100 CMP + Phosphatidylserine + 100 H  (cytosol)
   Genes: RPA2007

12. L-Serine hydro-lyase (adding homocysteine) (R01290)
   L-Serine + L-Homocysteine <=> L-Cystathionine + H2O  (cytosol)
   Genes: RPA2356

13. L-Cystathionine Lysteine-lyase (deaminating) (R01001)
   L-Cystathionine + H2O => 2-Oxobutanoate + L-Cysteine + NH3  (cytosol)
   Genes: RPA0371 or RPA2357

14. dihydrolipoylproteinNAD+ oxidoreductase (R03815)
   NAD + Dihydrolipolprotein <=> NADH + Lipoylprotein + H  (cytosol)
   Genes: RPA0185 or RPA2863

15. Succinyl-CoAglycine C-succinyl-transferase(decarboxylating) (R00830)
   Glycine + Succinyl-CoA + H => CoA + 5-Aminolevulinate + CO2  (cytosol)
   Genes: RPA0854 or RPA1554

16. Succinyl-CoA:glycine C-succinyl-transferase(decarboxylating) (R00371)
   Acetyl-CoA + Glycine => CoA + L-2-Amino-3-oxobutanoicacid  (cytosol)
   Genes: RPA0854 or RPA1554

17. ATPL-aspartate 4-phosphotransferase (R00480)
   ATP + L-Aspartate <=> ADP + 4-Phospho-L-aspartate  (cytosol)
   Genes: RPA0604

18. L-O-Phosphoserine phosphohydrolase (R00582)
   O-Phospho-L-serine + H2O => L-Serine + Orthophosphate  (cytosol)
   Genes: RPA2029

19. ATPL-homoserine O-phosphotransferase (R01771)
   ATP + L-Homoserine <=> ADP + O-Phospho-L-homoserine + H  (cytosol)
   Genes: RPA4270

20. O-Phospho-L-homoserine phospho-lyase (adding water) (R01466)
   O-Phospho-L-homoserine + H2O => L-Threonine + Orthophosphate  (cytosol)
   Genes: RPA0839

21. L-threonine ammonia-lyase (R00996)
   L-Threonine => 2-Oxobutanoate + NH3  (cytosol)
   Genes: RPA3967

22. D-GlycerateNADP+ 2-oxidoreductase (R01392)
   NADP + D-Glycerate <=> NADPH + Hydroxypyruvate + H  (cytosol)
   Genes: RPA1797

23. choline dehydrogenase (R08557)
   NAD + Choline <=> NADH + Betainealdehyde + H  (cytosol)
   Genes: RPA2619

24. p-Cumic alcoholNADP+ oxidoreductase (R02566)
   NADP + Betainealdehyde + H2O => NADPH + Betaine + 2 H  (cytosol)
   Genes: RPA0112

25. p-cumic alcoholNAD+ oxidoreductase (R02565)
   NAD + Betainealdehyde + H2O => NADH + Betaine + 2 H  (cytosol)
   Genes: RPA0112